One subsystem of 1108812.3 (emmamglass/ProbioticsAndWomensHealth), a genome-scale metabolic model of Mycobacterium longobardum: 10 reactions and 15 genes.
The model file names no subsystems; reactions are grouped by the subsystem or pathway that their identifiers have in BiGG, VMH, KEGG or MetaCyc, so a group may be only a fragment of its pathway.
Gene identifiers with a prefix, such as mmin:MMIN_07370, appear to be sequence matches in KEGG and can belong to other species.

1. D-Mannose 6-phosphate 1,6-phosphomutase, EC 5.4.2.8
   D-Mannose1-phosphate ⇌ D-mannose-6-phosphate  (cytosol)
   Genes: mmin:MMIN_07370 or mter:4434518_03119

2. D-mannose-6-phosphate aldose-ketose-isomerase, EC 5.3.1.8
   D-mannose-6-phosphate ⇌ 6-O-phosphonato-beta-D-fructofuranose  (cytosol)
   Genes: plab:C6361_13805 or mhib:MHIB_24480

3. Diphosphate:Beta-D-Fructose-6-Phosphate 1-Phosphotransferase, EC 2.7.1.90
   PPi + 6-O-phosphonato-beta-D-fructofuranose ⇌ Phosphate + H+ + 1,6-di-O-phosphonato-beta-D-fructofuranose  (cytosol)
   Genes: mhib:MHIB_21650 or mjd:JDM601_0646

4. ATP:D-fructose 6-phosphotransferase, EC 2.7.1.1, 2.7.1.4
   ATP + D-Fructose ⇌ ADP + H+ + 6-O-phosphonato-beta-D-fructofuranose  (cytosol)
   Genes: micg:GJV80_01630

5. D-Allose-6-Phosphate Aldose-Ketose-Isomerase, EC 5.3.1.-
   D-Allose 6-phosphate ⇌ Allulose 6-phosphate  (cytosol)
   Genes: mter:4434518_01340

6. L-Fuculose-1-Phosphate Lactaldehyde-Lyase, EC 4.1.2.17
   L-Fuculose1-phosphate ⇌ L-Lactaldehyde + Glycerone-phosphate  (cytosol)
   Genes: mter:4434518_02295 or apn:Asphe3_40730 or halc:EY643_13550

7. D-Fructose 1-phosphate D-glyceraldehyde-3-phosphate-lyase, EC 4.1.2.13
   D-fructose-1-phosphate ⇌ Glycerone-phosphate + D-Glyceraldehyde  (cytosol)
   Genes: mhib:MHIB_38850

8. Mannose-1-Phosphate Guanylyltransferase, EC 2.7.7.13
   GTP + D-Mannose1-phosphate → GDP-mannose + PPi  (cytosol)
   Genes: mhib:MHIB_24580

9. beta-D-Fructan fructohydrolase, EC 3.2.1.80
   Levan + H2O ⇌ D-Fructose  (cytosol)
   Genes: marf:CJ739_2575

10. D-Glucitol:NAD+ 2-oxidoreductase, EC 1.1.1.124, 1.1.1.138, 1.1.1.14
   Sorbitol + NAD ⇌ NADH + H+ + D-Fructose  (cytosol)
   Genes: mjd:JDM601_0112

Subsystem: Fructose and mannose metabolism